SRR9205939.asm1 (Gibbons-Lab/2021_microbiome_course_data): Glyoxylate Metabolism
Organism: an organism or community that the file does not name
4 reactions and 2 genes.
The model file names no subsystems; reactions are grouped by the subsystem or pathway that their identifiers have in BiGG, VMH, KEGG or MetaCyc, so a group may be only a fragment of its pathway.

reaction | equation | compartment | EC | gene rule | PMID
DHGLYH: Dehydroglycine Hydratase | Dehydroglycine + H2O + H+ → Glyoxylate + Ammonium | cytosol | - | none (spontaneous) | -
GLYCLTDx: Glycolate dehydrogenase (NAD) | Glyoxylate + H+ + NADH → Glycolate + NAD+ | cytosol | 1.1.1.26, 1.1.1.29, 1.1.1.79 | k141_38_42 | -
GLYCLTDy: Glycolate dehydrogenase (NADP) | Glyoxylate + H+ + NADPH → Glycolate + NADP+ | cytosol | 1.1.1.79 | k141_38_42 | -
GLYCK: Glycerate kinase | ATP + (R)-Glycerate → 3-Phospho-D-glycerate + ADP + H+ | cytosol | 2.7.1.31 | k141_33_141 | -

Genes: k141_33_141, k141_38_42